# Phenylalanine metabolism - Bacteroides fragilis BOB25
KEGG pathway bfb00360
Organism: Bacteroides fragilis BOB25 (Prokaryotes > Bacteria > Bacteroidota > Bacteroides)
Genes are placed on KEGG's reference pathway by orthology. The organism may not use every step.
Class: Metabolism > Amino acid metabolism

## Reactions
* Phenylacetic acid => Phenylacetyl-CoA. ATP + Phenylacetic acid + CoA <=> AMP + Diphosphate + Phenylacetyl-CoA (R02539, EC 6.2.1.30). Catalysed by phenylacetate-CoA ligase: VU15_11710.
* Phenylacetyl-CoA => Phenylacetic acid. Phenylacetyl-CoA + H2O <=> Phenylacetic acid + CoA (R09840, EC 3.1.2.-). Catalysed by acyl-CoA thioesterase: VU15_00335.
* Phenylpyruvate <=> L-Phenylalanine. L-Phenylalanine + 2-Oxoglutarate <=> Phenylpyruvate + L-Glutamate (R00694, EC 2.6.1.1, 2.6.1.9). Catalysed by aspartate aminotransferase: VU15_02150, VU15_06690; histidinol-phosphate aminotransferase: VU15_13625.
